Ascorbate and aldarate metabolism in Bacteroides xylanisolvens XB1A
Subsystem of Path2Models BMID000000142108, a genome-scale metabolic model of Bacteroides xylanisolvens XB1A. It holds 1 reaction and 3 genes.
The model assigns no subsystems; reactions are grouped by the KEGG pathway of their KEGG reaction, so a group may be only a fragment of its pathway. Arrows are two-way because the pipeline did not curate directions.

1. UDP-glucose:NAD+ 6-oxidoreductase, EC 1.1.1.22
   H2O + UDP-D-glucose(2-) + 2 NAD(+) <=> 3 H(+) + 2 NADH(2-) + UDP-alpha-D-glucuronate(3-)  (intracellular)
   Genes: BXY_03150 or BXY_05490 or BXY_15950
   KEGG R00286